Purine metabolism in Saccharomyces cerevisiae
Subsystem of Saccharomyces_cerevisiae_(baker's_yeast)_SEED_model (yw595/SEED), a genome-scale metabolic model of Saccharomyces cerevisiae. It holds 71 reactions and 35 genes.
The model file names no subsystems; reactions are grouped by the subsystem or pathway that their identifiers have in BiGG, VMH, KEGG or MetaCyc, so a group may be only a fragment of its pathway.

- ATP + Sulfate + H+ <=> PPi + APS in the cytosol. ATP:sulfate adenylyltransferase (EC 2.7.7.4), encoded by MET3 [YJR010W].
- ATP + APS <=> ADP + 3-phosphoadenylylsulfate in the cytosol. ATP:adenylylsulfate 3'-phosphotransferase (EC 2.7.1.25), encoded by MET14 [YKL001C].
- H2O + Allantoate <=> Urea + Ureidoglycolate in the cytosol. Allantoate amidinohydrolase (EC 3.5.3.4), encoded by DAL2 [YIR029W].
- H2O + 2 H+ + Ureidoglycolate => CO2 + 2 NH3 + Glyoxalate in the cytosol. Ureidoglycolate amidohydrolase (decarboxylating) (EC 3.5.1.116, 3.5.3.19), encoded by DAL3 [YIR032C].
- GTP + trdrd => H2O + dGTP + trdox in the cytosol. Ribonucleotide reductase: GTP (EC 1.17.4.2), encoded by unknown gene.
- ATP + dGDP <=> ADP + dGTP in the cytosol. ATP:nucleoside-diphosphate phosphatransferase (EC 2.7.4.6), encoded by YNK1 [YKL067W].
- ATP + trdrd => H2O + dATP + trdox in the cytosol. Ribonucleotide reductase: ATP (EC 1.17.4.2), encoded by unknown gene.
- ATP + dADP <=> ADP + dATP in the cytosol. ATP:nucleoside-diphosphate phosphatransferase (EC 2.7.4.6), encoded by YNK1 [YKL067W].
- GDP + trdrd => H2O + dGDP + trdox in the cytosol. Ribonucleotide reductase: GDP (EC 1.17.4.1), encoded by YER070WandYGR180C.
- ATP + dGMP <=> ADP + dGDP in the cytosol. ATP:(d)GMP phosphotransferase (EC 2.7.4.8), encoded by GUK1 [YDR454C].
- GDP + trdrd => H2O + dGDP + trdox in the cytosol. Ribonucleotide reductase: GDP (EC 1.17.4.1), encoded by YER070WandYGR180C.
- ADP + trdrd => H2O + dADP + trdox in the cytosol. Ribonucleotide reductase: ADP (EC 1.17.4.1), encoded by YER070WandYGR180CorYGR180CandYIL066C.
- ATP + dAMP <=> ADP + dADP in the cytosol. ATP:AMP phosphotransferase (EC 2.7.4.3), encoded by unknown gene.
- ADP + trdrd => H2O + dADP + trdox in the cytosol. Ribonucleotide reductase: ADP (EC 1.17.4.1), encoded by YER070WandYGR180CorYGR180CandYIL066C.
- H2O + GTP => Phosphate + GDP + H+ in the cytosol. GTP phosphohydrolase (vesicle-releasing) (EC 3.6.1.5), encoded by unknown gene.
- H2O + dGMP => Phosphate + H+ + Deoxyguanosine in the cytosol. 2'-Deoxyguanosine 5'-monophosphate phosphohydrolase (EC 3.1.3.5), encoded by unknown gene.
- Phosphate + H+ + Deoxyguanosine <=> Guanine + deoxyribose-1-phosphate in the cytosol. Deoxyguanosine:orthophosphate ribosyltransferase (EC 2.4.2.4), encoded by PNP1 [YLR209C].
- Phosphate + H+ + Guanosine <=> Guanine + Ribose 1-phosphate in the cytosol. guanosine:orthophosphate ribosyltransferase (EC 2.4.2.15), encoded by PNP1 [YLR209C].
- Phosphate + H+ + Guanosine <=> Guanine + Ribose 1-phosphate in the cytosol. guanosine:orthophosphate ribosyltransferase (EC 2.4.2.15), encoded by PNP1 [YLR209C].
- H2O + Guanosine <=> D-Ribose + Guanine in the cytosol. Guanosine ribohydrolase (EC 3.2.2.1), encoded by URH1 [YDR400W].
- H2O + Adenosine <=> D-Ribose + Adenine in the cytosol. Adenosine ribohydrolase (EC 3.2.2.1), encoded by URH1 [YDR400W].
- Phosphate + H+ + Adenosine <=> Adenine + Ribose 1-phosphate in the cytosol. Adenosine:orthophosphate ribosyltransferase (EC 2.4.2.1), encoded by PNP1 [YLR209C].
- Phosphate + H+ + Deoxyadenosine <=> Adenine + deoxyribose-1-phosphate in the cytosol. Deoxyadenosine:orthophosphate ribosyltransferase (EC 2.4.2.4), encoded by PNP1 [YLR209C].
- Phosphate + H+ + Adenosine <=> Adenine + Ribose 1-phosphate in the cytosol. Adenosine:orthophosphate ribosyltransferase (EC 2.4.2.1), encoded by PNP1 [YLR209C].
- H2O + AMP <=> ribose-5-phosphate + Adenine in the cytosol. AMP phosphoribohydrolase (EC 3.2.2.4), encoded by YML035CorYBR284WorYJL070C.
- PRPP + Adenine => PPi + AMP in the cytosol. AMP:pyrophosphate phosphoribosyltransferase (EC 2.4.2.8), encoded by YML022WorYDR441C.
- H2O + H+ + Adenine => NH3 + HYXN in the cytosol. Adenine aminohydrolase (EC 3.5.4.2), encoded by AAH1 [YNL141W].
- Phosphate + H+ + Deoxyinosine <=> HYXN + deoxyribose-1-phosphate in the cytosol. Deoxyinosine:orthophosphate ribosyltransferase (EC 2.4.2.4), encoded by PNP1 [YLR209C].
- Phosphate + H+ + Inosine <=> HYXN + Ribose 1-phosphate in the cytosol. inosine:orthophosphate ribosyltransferase (EC 2.4.2.15), encoded by PNP1 [YLR209C].
- PRPP + HYXN => PPi + IMP in the cytosol. IMP:pyrophosphate phosphoribosyltransferase (EC 2.4.2.8), encoded by HPT1 [YDR399W].
- H2O + IMP => Phosphate + H+ + Inosine in the cytosol. Inosine 5'-monophosphate phosphohydrolase (EC 3.1.3.5), encoded by unknown gene.
- ATP + Inosine <=> ADP + IMP in the cytosol. ATP:inosine 5'-phosphotransferase (EC 2.7.1.73), encoded by unknown gene.
- H2O + NAD + IMP <=> NADH + H+ + XMP in the cytosol. IMP:NAD+ oxidoreductase (EC 1.1.1.205), encoded by YAR073WorYHR216WorYML056CorYLR432WorYAR075W.
- H2O + XMP => Phosphate + H+ + Xanthosine in the cytosol. Xanthosine 5'-phosphate phosphohydrolase (EC 3.1.3.5), encoded by unknown gene.
- Phosphate + H+ + Xanthosine <=> XAN + Ribose 1-phosphate in the cytosol. Xanthosine:orthophosphate ribosyltransferase (EC 2.4.2.-, 2.4.2.1), encoded by PNP1 [YLR209C].
- PRPP + XAN => PPi + XMP in the cytosol. XMP:pyrophosphate phosphoribosyltransferase (EC 2.4.2.8), encoded by XPT1 [YJR133W].
- H2O + ATP + L-Glutamine + XMP => PPi + AMP + L-Glutamate + H+ + GMP in the cytosol. Xanthosine-5'-phosphate:L-glutamine amido-ligase (AMP-forming) (EC 6.3.5.2), encoded by GUA1 [YMR217W].
- H2O + GMP => Phosphate + H+ + Guanosine in the cytosol. Guanosine 5'-monophosphate phosphohydrolase (EC 3.1.3.5), encoded by unknown gene.
- ATP + Guanosine <=> ADP + GMP in the cytosol. ATP:inosine 5'-phosphotransferase (EC 2.7.1.73), encoded by unknown gene.
- ATP + GMP <=> ADP + GDP in the cytosol. ATP:(d)GMP phosphotransferase (EC 2.7.4.8), encoded by GUK1 [YDR454C].
- H2O + IMP <=> FAICAR in the cytosol. IMP 1,2-hydrolase (decyclizing) (EC 2.1.2.3, 3.5.4.10), encoded by YLR028CorYMR120C.
- 10-Formyltetrahydrofolate + AICAR <=> Tetrahydrofolate + FAICAR in the cytosol. 10-Formyltetrahydrofolate:5'-phosphoribosyl-5-amino-4- (EC 2.1.2.3), encoded by YLR028CorYMR120C.
- 10-Formyltetrahydrofolate + GAR <=> H+ + Tetrahydrofolate + N-Formyl-GAR in the cytosol. 10-Formyltetrahydrofolate:5'-phosphoribosylglycinamide (EC 2.1.2.2), encoded by ADE8 [YDR408C].
- H2O + ATP + L-Glutamine + N-Formyl-GAR => ADP + Phosphate + L-Glutamate + H+ + 5'-Phosphoribosylformylglycinamidine in the cytosol. 5'-Phosphoribosylformylglycinamide:L-glutamine amido-ligase (EC 6.3.5.3), encoded by ADE6 [YGR061C].
- ATP + 5'-Phosphoribosylformylglycinamidine <=> ADP + Phosphate + H+ + AIR in the cytosol. 2-(Formamido)-N1-(5-phosphoribosyl)acetamidine cyclo-ligase (EC 6.3.3.1), encoded by ADE57 [YGL234W].
- GTP + L-Aspartate + IMP => Phosphate + GDP + 2 H+ + Adenylosuccinate in the cytosol. IMP:L-aspartate ligase (GDP-forming) (EC 6.3.4.4), encoded by ADE12 [YNL220W].
- Adenylosuccinate <=> AMP + Fumarate in the cytosol. N6-(1,2-Dicarboxyethyl)AMP AMP-lyase (EC 4.3.2.2), encoded by ADE13 [YLR359W].
- SAICAR <=> Fumarate + AICAR in the cytosol. 1-(5'-Phosphoribosyl)-5-amino-4-(N-succinocarboxamide)-imidazole (EC 4.3.2.2), encoded by ADE13 [YLR359W].
- PRPP + Guanine => PPi + GMP in the cytosol. GMP:pyrophosphate phosphoribosyltransferase (EC 2.4.2.7), encoded by HPT1 [YDR399W].
- H2O + AMP => Phosphate + H+ + Adenosine in the cytosol. Adenosine 5'-monophosphate phosphohydrolase (EC 3.1.3.5), encoded by unknown gene.
- ATP + Adenosine <=> ADP + AMP in the cytosol. ATP:adenosine 5'-phosphotransferase (EC 2.7.1.74), encoded by ADO1 [YJR105W].
- H2O + H+ + Adenosine => NH3 + Inosine in the cytosol. Adenosine aminohydrolase (EC 3.5.4.4), encoded by AAH1 [YNL141W].
- H2O + dAMP => Phosphate + H+ + Deoxyadenosine in the cytosol. 2'-Deoxyadenosine 5'-monophosphate phosphohydrolase (EC 3.1.3.5), encoded by unknown gene.
- H2O + H+ + Deoxyadenosine => NH3 + Deoxyinosine in the cytosol. Deoxyadenosine aminohydrolase (EC 3.5.4.4), encoded by AAH1 [YNL141W].
- ATP + IDP <=> ADP + ITP in the cytosol. ATP:nucleoside-diphosphate phosphatransferase (EC 2.7.4.6), encoded by YNK1 [YKL067W].
- ATP + GDP <=> ADP + GTP in the cytosol. ATP:nucleoside-diphosphate phosphatransferase (EC 2.7.4.6), encoded by YNK1 [YKL067W].
- H2O + GDP => Phosphate + H+ + GMP in the cytosol. GDP phosphohydrolase (EC 3.6.1.5), encoded by GDA1 [YEL042W].
- H2O + GDP => Phosphate + H+ + GMP in the cytosol. GDP phosphohydrolase (EC 3.6.1.5), encoded by GDA1 [YEL042W].
- H2O + ATP => ADP + Phosphate + H+ in the cytosol. ATP phosphohydrolase (protein-secreting) (EC 3.6.1.3), encoded by unknown gene.
- ATP + AMP <=> 2 ADP in the cytosol. ATP:AMP phosphotransferase (EC 2.7.4.3), encoded by ADK2 [YER170W].
- ATP + AMP <=> 2 ADP in the cytosol. ATP:AMP phosphotransferase (EC 2.7.4.3), encoded by ADK2 [YER170W].
- ATP + L-Aspartate + 5'-Phosphoribosyl-4-carboxy-5-aminoimidazole => ADP + Phosphate + 2 H+ + SAICAR in the cytosol. 1-(5-Phosphoribosyl)-5-amino-4-carboxyimidazole:L-aspartate ligase (EC 6.3.2.6), encoded by ADE1 [YAR015W].
- H2O + cGMP => GMP in the cytosol. Guanosine 3',5'-cyclic phosphate 5'-nucleotidohydrolase (EC 3.1.4.17), encoded by PDE2 [YOR360C].
- H2O + L-Glutamine + PRPP => PPi + L-Glutamate + 5-Phosphoribosylamine in the cytosol. 5-Phosphoribosylamine:pyrophosphate phosphoribosyltransferase (EC 2.4.2.14), encoded by ADE4 [YMR300C].
- ATP + Glycine + 5-Phosphoribosylamine => ADP + Phosphate + H+ + GAR in the cytosol. 5-Phospho-D-ribosylamine:glycine ligase (ADP-forming) (EC 6.3.4.13), encoded by ADE57 [YGL234W].
- ATP + ADP <=> Phosphate + H+ + AppppA in the cytosol. ADP:ATP adenylyltransferase (EC 2.7.7.53), encoded by APA2 [YDR530C].
- H2O + AppppA => 2 ADP in the cytosol. P1,P4-Bis(5'-nucleosyl)-tetraphosphate nucleotidebisphosphohydrolase (EC 3.6.1.41), encoded by HNT2 [YDR305C].
- H2O + AMP + H+ => NH3 + IMP in the cytosol. AMP aminohydrolase (EC 3.5.4.6), encoded by AMD1 [YML035C].
- H+ + 5'-Phosphoribosyl-4-carboxy-5-aminoimidazole => CO2 + AIR in the cytosol. 1-(5-Phospho-D-ribosyl)-5-amino-4-imidazolecarboxylate carboxy-lyase (EC 4.1.1.21), encoded by ADE2 [YOR128C].
- ATP => PPi + cAMP in the cytosol. ATP pyrophosphate-lyase (cyclizing) (EC 4.6.1.1), encoded by CYR1 [YJL005W].
- H2O + cAMP => AMP in the cytosol. Adenosine 3',5'-phosphate 5'-nucleotidohydrolase (EC 3.1.4.17), encoded by YOR360CorYGL248W.